One subsystem of output_orthofinder_from_IAI1 (PaulineGHG/aucomana), a genome-scale metabolic model of an organism or community that the file does not name: 8 reactions and 5 genes.

reaction | equation | compartment | EC | gene rule | PMID
acetoacetyl-[acyl-carrier protein] reductase | an acetoacetyl-[acp] + NADPH + H+ => a (3R)-3-hydroxybutanoyl-[acp] + NADP+ | cytosol | - | EC042_1163 | -
(3R)-3-hydroxybutanoyl-[acyl-carrier-protein] hydratase | a (3R)-3-hydroxybutanoyl-[acp] => H2O + a (2E)-but-2-enoyl-[acp] | cytosol | - | EC042_1039 | -
3-oxo-hexanoyl-[acyl-carrier protein] synthase | a butanoyl-[acp] + a malonyl-[acp] + H+ => a 3-oxohexanoyl-[acp] + CO2 + a soluble [acyl-carrier protein] | cytosol | - | (EC042_1165) or (EC042_1161) or (EC042_2564) | -
3-hydroxyhexanoyl-[acyl-carrier protein] reductase | a 3-oxohexanoyl-[acp] + NADPH + H+ => a (3R)-3-hydroxyhexanoyl-[acp] + NADP+ | cytosol | - | EC042_1163 | -
beta-hydroxydecanoyl thioester dehydrase | a (3R)-3-hydroxyhexanoyl-[acp] => a (2E)-hex-2-enoyl-[acp] + H2O | cytosol | - | EC042_1039 | -
3-oxo-octanoyl-[acyl-carrier protein] synthase | a hexanoyl-[acp] + a malonyl-[acp] + H+ => a 3-oxooctanoyl-[acp] + CO2 + a soluble [acyl-carrier protein] | cytosol | - | (EC042_1161) or (EC042_1165) or (EC042_2564) | -
3-oxo-octanoyl-[acyl-carrier protein] reductase | a 3-oxooctanoyl-[acp] + H+ + NADPH => NADP+ + a (3R)-3-hydroxyoctanoyl-[acp] | cytosol | - | EC042_1163 | -
beta-hydroxydecanoyl thioester dehydrase | a (3R)-3-hydroxyoctanoyl-[acp] => a (2E)-oct-2-enoyl-[acp] + H2O | cytosol | - | EC042_1039 | -

Genes: EC042_1039, EC042_1163, EC042_1165, EC042_1161, EC042_2564

Subsystem: octanoyl-[acyl-carrier protein] biosynthesis (mitochondria, yeast)